AGORA2 Streptococcus pneumoniae 2061617: Drug metabolism
Organism: Streptococcus pneumoniae 2061617
5 reactions and 3 genes.

reaction | equation | compartment | EC | gene rule | PMID
Chloramphenicol Microbiota nitroreduction | Chloramphenicol + H+ + NADPH <-> H2O + NADP+ + Nitrosochloramphenicol | cytosol | - | 914130.3.632.peg | -
Clonazepam Microbiota nitroreduction | Clonazepam + 3 H+ + 3 NADPH <-> 7-Aminoclonazepam + 2 H2O + 3 NADP+ | cytosol | - | 914130.3.632.peg | -
Cytidine Deaminase (Gemcitabine) | Gemcitabine + H2O + H+ -> 2,2-Difluorodeoxyuridine + Ammonium | cytosol | - | 914130.3.836.peg | -
B-Galactosidase (Lactulose), Extracellular | H2O + Lactulose -> D-Fructose + D-Galactose | extracellular space | - | 914130.3.657_8.peg | -
Nitrazepam Microbiota nitroreduction | 3 H+ + 3 NADPH + Nitrazepam, Benzalin, Neozepam <-> 7-Amino Nitrozepam + 2 H2O + 3 NADP+ | cytosol | - | 914130.3.632.peg | -

Genes: 914130.3.632.peg, 914130.3.836.peg, 914130.3.657_8.peg